One subsystem of 2014_06_19_bad_fd_off (marichards/methanococcus), a genome-scale metabolic model of an organism or community that the file does not name: 14 reactions and 33 genes.
The model file names no subsystems; reactions are grouped by the subsystem or pathway that their identifiers have in BiGG, VMH, KEGG or MetaCyc, so a group may be only a fragment of its pathway.

reaction | equation | compartment | EC | gene rule | PMID
(2R)-O-phospho-3-sulfolactate sulfo-lyase | Sulfite + Phosphoenolpyruvate → 2R-Phosphosulfolactate | cytosol | 4.4.1.19 | mmp0273 | -
(R)-2-phospho-3-sulfolactate phosphohydrolase | H2O + 2R-Phosphosulfolactate → H + Phosphate + (2R)-3-sulfolactate | cytosol | 3.1.3.71 | mmp0161 | -
D-Fructose-1,6-bisphosphate D-glyceraldehyde-3-phosphate-lyase | D-fructose-1_6-bisphosphate ⇌ Glycerone-phosphate + Glyceraldehyde3-phosphate | cytosol | 4.1.2.13 | mmp0293 | -
D-Fructose-1,6-bisphosphate 1-phosphohydrolase | H2O + D-fructose-1_6-bisphosphate ⇌ H + Phosphate + D-fructose-6-phosphate | cytosol | 3.1.3.11 | mmp0317 | -
rxn03899 | H2O + NAD + CH33NO → NADH + O2 + CH33N | cytosol | 1.14.13.148, 1.14.13.8 | - | -
sulfopyruvate carboxy-lyase | H + 3-sulfopyruvate → CO2 + sulfoacetaldehyde | cytosol | 4.1.1.79 | mmp0411 or mmp1689 | -
5-Methyl-5,6,7,8-tetrahydromethanopterin:2-mercaptoethanesulfonate | 5-Methyl-H4MPT [cytosol] + CoM [cytosol] + 2 Na [cytosol] ⇌ Methyl_CoM [cytosol] + H4MPT [cytosol] + 2 Na [extracellular space] | several | 2.1.1.86 | mmp1565 or (mmp1564 or mmp1565) or mmp1567 or mmp1563 or mmp1562 or mmp1566 or mmp1560 or mmp1561 | -
Formylmethanofuran:5,6,7,8-tetrahydromethanopterin | Methanofuran + 5-Formyl-H4MPT ⇌ H + H4MPT + Formylmethanofuran | cytosol | 2.3.1.101 | mmp1609 | -
2-(Methylthio)ethanesulfonate:N-(7-thioheptanoyl)-3-O- | Methyl_CoM + HTP ⇌ CoM-S-S-CoB + EX_Methane | cytosol | 2.8.4.1 | mmp1555 or mmp1559 or mmp1558 | -
Coenzyme B:coenzyme M:methanophenazine oxidoreductase | CoM-S-S-CoB + Dihydromethanophenazine → CoM + Methanophenazine + HTP | cytosol | 1.8.98.1 | (mmp01054 or mmp01154) or (mmp01155 or mmp01053) or (mmp01697 or mmp0825) | -
Hydrogen:(acceptor) oxidoreductase | H2 + Coenzyme_F420 ⇌ Reduced_coenzyme_F420 | cytosol | 1.12.98.1 | mmp820 or mmp1385 or mmp817 or mmp818 or mmp1384 or mmp1382 | -
5,10-Methylenetetrahydromethanopterin:coenzyme-F420 oxidoreductase | Reduced_coenzyme_F420 + 5_10-Methylenetetrahydromethanopterin ⇌ 5-Methyl-H4MPT + Coenzyme_F420 | cytosol | 1.5.98.2, 1.5.99.11 | mmp0058 | -
5,10-Methylenetetrahydromethanopterin:coenzyme-F420 oxidoreductase | H + Coenzyme_F420 + 5_10-Methylenetetrahydromethanopterin ⇌ H2 + Reduced_coenzyme_F420 + 5_10-Methenyltetrahydromethanopterin | cytosol | 1.12.98.2, 1.5.98.1, 1.5.99.9 | mmp0127 | -
5,10-Methenyltetrahydromethanopterin 10-hydrolase (decyclizing) | H2O + 5_10-Methenyltetrahydromethanopterin ⇌ H + 5-Formyl-H4MPT | cytosol | 3.5.4.27 | mmp1191 | -

Genes: mmp0273, mmp0293, mmp1565, mmp1564, mmp1567, mmp1563, mmp1562, mmp1566, mmp1560, mmp1561, mmp01054, mmp01154, mmp01155, mmp01053, mmp01697, mmp0825, mmp820, mmp1385, mmp817, mmp818, mmp1384, mmp1382, mmp0058, mmp1555, mmp1559, mmp1558, mmp0317, mmp1191, mmp0127, mmp1609, mmp0411, mmp1689, mmp0161

Subsystem: Methane metabolism